cl2-2a_transposed_filled_constrained (YahyaFarooqi/AntiGEM): Pentose phosphate pathway
Organism: Bacillus subtilis subsp. subtilis str. 168
5 reactions and 4 genes.
The model file names no subsystems; reactions are grouped by the subsystem or pathway that their identifiers have in BiGG, VMH, KEGG or MetaCyc, so a group may be only a fragment of its pathway.

reaction | equation | compartment | EC | gene rule | PMID
RPE: Ribulose 5-phosphate 3-epimerase | D-Xylulose 5-phosphate -> D-Ribulose 5-phosphate | cytosol | 5.1.3.1 | rpe | -
RPI: Ribose-5-phosphate isomerase | D-Ribulose 5-phosphate -> Alpha-D-Ribose 5-phosphate | cytosol | 5.3.1.6 | rpiB | -
TALA: Transaldolase | D-Erythrose 4-phosphate + D-Fructose 6-phosphate -> Glyceraldehyde 3-phosphate + Sedoheptulose 7-phosphate | cytosol | 2.2.1.2 | tal | -
TKT1: Transketolase | Glyceraldehyde 3-phosphate + Sedoheptulose 7-phosphate -> Alpha-D-Ribose 5-phosphate + D-Xylulose 5-phosphate | cytosol | 2.2.1.1 | tktA | -
TKT2: Transketolase | D-Fructose 6-phosphate + Glyceraldehyde 3-phosphate -> D-Erythrose 4-phosphate + D-Xylulose 5-phosphate | cytosol | 2.2.1.1 | tktA | -

Genes: rpe, rpiB, tal, tktA